AGORA2 Bacillus cereus B5 2: Folate metabolism
Organism: Bacillus cereus B5 2
29 reactions and 44 genes.

reaction | equation | compartment | EC | gene rule | PMID
4-amino-4-deoxychorismate synthase | chorismate + L-glutamine -> 4-amino-4-deoxychorismate + L-glutamate | cytosol | 2.6.1.85 | 1085389.3.58_22.peg or 1085389.3.59_21.peg | -
4-aminobenzoate synthase | 4-amino-4-deoxychorismate -> 4-Aminobenzoate + H+ + Pyruvate | cytosol | 4.1.3.38 | 1085389.3.60.peg | -
dihydropteroate synthase | 2-Amino-4-hydroxy-6-hydroxymethyl-7,8-dihydropteridine + 4-Aminobenzoate -> Dihydropteroate + H2O | cytosol | 2.5.1.15 | (KQ3_RS26595 or WP_016085292.1) or WP_016087424.1 | -
dihydrofolate synthase | ATP + Dihydropteroate + L-glutamate -> ADP + 7,8-Dihydrofolate + H+ + phosphate | cytosol | 6.3.2.12 | 1085389.3.4973_11_19.peg | -
dihydrofolate reductase | 7,8-Dihydrofolate + NADP+ <-> Folate + NADPH | cytosol | 1.5.1.3 | WP_016088064.1 or KQ3_RS29470 or KQ3_RS09630 | -
Dihydrofolate Reductase | 7,8-Dihydrofolate + H+ + NADPH <-> NADP+ + 5,6,7,8-Tetrahydrofolate | cytosol | 1.5.1.3 | 1085389.3.2615_12.peg or 1085389.3.576_12.peg or 1085389.3.61_16.peg | -
5-Formyltetrahydrofolate:L-glutamate N-formiminotransferase | 5-formyltetrahydrofolate(2-) + L-glutamate <-> H+ + N-Formyl-L-glutamate + 5,6,7,8-Tetrahydrofolate | cytosol | - | KQ3_RS18125 or WP_016086585.1 or KQ3_RS14500 | -
TetrahydrofolateL-glutamate gamma-ligase (ADP-forming) | ATP + L-glutamate + 5,6,7,8-Tetrahydrofolate -> ADP + H+ + phosphate + Tetrahydrofolyl-[Glu](2) | cytosol | 6.3.2.17 | 1085389.3.4973_11_19.peg | -
Formate-Tetrahydrofolate Ligase | ATP + Formate + 5,6,7,8-Tetrahydrofolate -> 10-Formyltetrahydrofolate + ADP + phosphate | cytosol | 6.3.2.17 | WP_033660141.1 or KQ3_RS09155 | -
Folylpolyglutamate Synthetase (10Fthf) | 10-Formyltetrahydrofolate + ATP + 4 L-glutamate -> 10-formyltetrahydrofolate-[Glu](5) + ADP + 3 H2O + H+ + phosphate | cytosol | 6.3.2.17 | KQ3_RS21125 and KQ3_RS21125 | -
Methenyltetrahydrofolate Cyclohydrolase | H2O + 5,10-Methenyltetrahydrofolate <-> 10-Formyltetrahydrofolate + H+ | cytosol | 3.5.4.9 | (WP_033660141.1 or KQ3_RS09155) or (KQ3_RS19770 and KQ3_RS19770) | -
Glutamate formiminotransferase (EC 2.1.2.5) @ Glutamate formyltransferase | 5-Formiminotetrahydrofolate + L-glutamate <-> N-Formimidoyl-L-glutamate + H+ + 5,6,7,8-Tetrahydrofolate | cytosol | 2.1.2.5 | WP_016086585.1 or KQ3_RS18125 or KQ3_RS14500 | -
Glycine Cleavage System | Glycine + NAD+ + 5,6,7,8-Tetrahydrofolate -> CO2 + 5,10-Methylenetetrahydrofolate + NADH + Ammonium | cytosol | 2.1.2.10 | WP_016089553.1 or KQ3_RS27930 | -
methylenetetrahydrofolate reductase NADPH2 | 5-Methyltetrahydrofolate + NADP+ <-> 2 H+ + 5,10-Methylenetetrahydrofolate + NADPH | cytosol | 1.5.1.20 | KQ3_RS20125 | -
Methylenetetrahydrofolate Dehydrogenase (NADP) | 5,10-Methylenetetrahydrofolate + NADP+ <-> 5,10-Methenyltetrahydrofolate + NADPH | cytosol | 1.5.1.5 | KQ3_RS19770 and KQ3_RS19770 | -
aminomethyltransferase | 5-formyltetrahydrofolate(2-) + H+ <-> H2O + 5,10-Methenyltetrahydrofolate | cytosol | - | WP_016089553.1 or KQ3_RS27930 | -
rxn03005 | N2-Formyl-N1-(5-phospho-D-ribosyl)glycinamide + 2 H+ + 5,6,7,8-Tetrahydrofolate <-> N1-(5-Phospho-D-ribosyl)glycinamide + H2O + 5,10-Methenyltetrahydrofolate | cytosol | - | KQ3_RS27930 or WP_016089553.1 | -
dihydropteroate synthase | 2-Amino-4-hydroxy-6-hydroxymethyl-7,8-dihydropteridine diphosphate + 4-Aminobenzoate -> Dihydropteroate + Diphosphate | cytosol | 2.5.1.15 | 1085389.3.61_16.peg | -
alkaline phosphatase (Dihydroneopterin) | 7,8-dihydroneopterin 3-triphosphate(4-) + 3 H2O -> Dihydroneopterin + 2 H+ + 3 phosphate | cytosol | 3.1.3.1 | WP_000435008.1 or WP_016089149.1 or WP_016087511.1 or KQ3_RS13380 or KQ3_RS20570 or WP_016085648.1 or WP_016088930.1 or WP_016088228.1 or WP_016089451.1 or WP_016086211.1 or WP_016087383.1 or WP_016085662.1 or WP_016085796.1 | -
dihydroneopterin aldolase | Dihydroneopterin -> 2-Amino-4-hydroxy-6-hydroxymethyl-7,8-dihydropteridine + glycolaldehyde | cytosol | 4.1.2.25 | 1085389.3.62_7.peg | -
2-amino-4-hydroxy-6-hydroxymethyldihydropteridine diphosphokinase | 2-Amino-4-hydroxy-6-hydroxymethyl-7,8-dihydropteridine + ATP -> 2-Amino-4-hydroxy-6-hydroxymethyl-7,8-dihydropteridine diphosphate + AMP + H+ | cytosol | 2.7.6.3 | 1085389.3.63.peg | -
Meso-diaminopimelate D-dehydrogenase | meso-2,6-Diaminoheptanedioate + H2O + NADP+ <-> H+ + L-2-Amino-6-oxopimelate + NADPH + Ammonium | cytosol | 1.4.1.16 | 1085389.3.1857.peg | -
Dihydroneopterin triphosphate pyrophosphatase | 7,8-dihydroneopterin 3-triphosphate(4-) + H2O -> Dihydroneopterin monophosphate + H+ + Diphosphate | cytosol | 3.6.1.- | - | -
Dihydroneopterin monophosphate dephosphorylase | Dihydroneopterin monophosphate + H2O -> Dihydroneopterin + phosphate | cytosol | 3.6.1.- | - | -
5-Formethyltetrahydrofolate Cyclo-Ligase | 5-formyltetrahydrofolate(2-) + ATP -> ADP + 5,10-Methenyltetrahydrofolate + phosphate | cytosol | 6.3.3.2 | KQ3_RS20175 or WP_016086271.1 | -
GTP 7, 8-8, 9-Dihydrolase | GTP + H2O -> Formamidopyrimidine nucleoside triphosphate | cytosol | 3.5.4.16 | KQ3_RS06340 or (WP_016087363.1 or KQ3_RS13485) | -
Formamidopyrimidine Nucleoside Triphosphate 7, 8-8, 9-Dihydrolase | Formamidopyrimidine nucleoside triphosphate + H2O -> 2,5-Diaminopyrimidine nucleoside triphosphate + Formate + H+ | cytosol | 3.5.4.16 | KQ3_RS06340 or (WP_016087363.1 or KQ3_RS13485) | -
GTP 7, 8-8, 9-Dihydrolase | 2,5-Diaminopyrimidine nucleoside triphosphate -> 2,5-Diamino-6-(5-triphosphoryl-3,4-trihydroxy-2-oxopentyl)- amino-4-oxopyrimidine | cytosol | 3.5.4.16 | KQ3_RS06340 or (KQ3_RS13485 or WP_016087363.1) | -
2-Amino-4-Hydroxy-6- (Erythro-1, 2, 3-Trihydroxypropyl) Dihydropteridine Triphosphate 7, 8-8, 9-Dihydrolase | 7,8-dihydroneopterin 3-triphosphate(4-) + H2O -> 2,5-Diamino-6-(5-triphosphoryl-3,4-trihydroxy-2-oxopentyl)- amino-4-oxopyrimidine | cytosol | 3.5.4.16 | KQ3_RS06340 or (WP_016087363.1 or KQ3_RS13485) | -